Fatty Acid Degradation in Brevibacterium mcbrellneri ATCC 49030
Subsystem of 585530.3 (emmamglass/ProbioticsAndWomensHealth), a genome-scale metabolic model of Brevibacterium mcbrellneri ATCC 49030. It holds 10 reactions and 35 genes.
The model file names no subsystems; reactions are grouped by the subsystem or pathway that their identifiers have in BiGG, VMH, KEGG or MetaCyc, so a group may be only a fragment of its pathway.
The model names genes by KEGG entries, such as nfr:ERS450000_04541. These are probably homologs, not this organism's own genes.

1. Butanoyl-CoA:oxygen 2-oxidoreductase (rxn31412_c), EC 1.3.3.6, 1.3.8.1, 1.3.99.-
   Butyryl-CoA + FAD <-> Crotonyl-CoA + FADH2  (cytosol)
   Genes: nfr:ERS450000_04541 or blin:BLSMQ_1364 or amon:H9L24_03080 or cdo:CDOO_09020 or bly:A2T55_03305 or bmb:BruAb1_1314 or ptb:DER53_04220 or fnu:FN1424 or reh:H16_B0752 or fre:Franean1_4497 or gps:C427_1949 or bri:FDF13_11280

2. Probable Enoyl-Coa Hydratase/Isomerase (rxn34630_c), EC 4.2.1.-, 4.2.1.17, 4.2.1.55
   Crotonyl-CoA + H2O <-> (S)-3-Hydroxybutyryl-CoA  (cytosol)
   Genes: bly:A2T55_06160 or blut:EW640_07465 or msd:MYSTI_03118 or tbc:A0O31_01918 or cai:Caci_4435 or blut:EW640_06515 or bri:FDF13_02495 or bly:A2T55_03300 or dai:Desaci_1065

3. Long-Chain-3-Hydroxyacyl-Coa Dehydrogenase (rxn27455_c), EC 1.1.1.211, 1.1.1.35
   NAD + (S)-3-Hydroxybutyryl-CoA <-> NADH + H+ + Acetoacetyl-CoA  (cytosol)
   Genes: cbw:RR42_s3042

4. Acetyl-Coa C-Acyltransferase, Putative / 3-Ketoacyl-Coa Thiolase, Putative (rxn31210_c), EC 2.3.1.9
   2 Acetyl-CoA <-> Acetoacetyl-CoA + CoA  (cytosol)
   Genes: blut:EW640_04680 or blut:EW640_01640 or bri:FDF13_11270

5. Glutaryl-CoA:(acceptor) 2,3-oxidoreductase (decarboxylating) (rxn01802_c), EC 1.3.99.7
   FAD + H+ + Glutaryl-CoA <-> CO2 + Crotonyl-CoA + FADH2  (cytosol)
   Genes: blut:EW640_00930

6. Lauroyl-CoA:(acceptor) 2,3-oxidoreductase (rxn31441_c), EC 1.3.3.6, 1.3.99.-, 1.3.99.13
   FADH2 + (2E)-Dodecenoyl-CoA -> Lauroyl-CoA + FAD  (cytosol)
   Genes: nfr:ERS450000_04541 or blin:BLSMQ_1364 or cdo:CDOO_09020 or bly:A2T55_03305 or fre:Franean1_4497 or bri:FDF13_11280

7. Octanoyl-CoA:oxygen 2-oxidoreductase (rxn31439_c), EC 1.3.3.6, 1.3.99.-, 1.3.99.13
   FADH2 + (2E)-Octenoyl-CoA -> Octanoyl-CoA + FAD  (cytosol)
   Genes: nfr:ERS450000_04541 or blin:BLSMQ_1364 or cdo:CDOO_09020 or bly:A2T55_03305 or fre:Franean1_4497 or bri:FDF13_11280

8. Decanoyl-CoA:(acceptor) 2,3-oxidoreductase (rxn31451_c), EC 1.3.3.6, 1.3.99.-, 1.3.99.13
   FADH2 + (2E)-Decenoyl-CoA -> Decanoyl-CoA + FAD  (cytosol)
   Genes: nfr:ERS450000_04541 or blin:BLSMQ_1364 or cdo:CDOO_09020 or bly:A2T55_03305 or fre:Franean1_4497 or bri:FDF13_11280

9. primary_alcohol:NAD+ oxidoreductase (rxn05871_c), EC 1.1.1.1, 1.1.1.71
   1-Alcohol + NAD <-> RCHO + NADH + H+  (cytosol)
   Genes: blut:EW640_09495 or kpl:KPaMU14_08960 or rpc:RPC_2974 or lpj:JDM1_0090 or nic:DSQ20_09115 or bul:BW21_1944

10. Aldehyde:NAD+ oxidoreductase (rxn15053_c), EC 1.2.1.3, 1.2.1.5
   H2O + NAD + RCHO <-> Fatty acid + NADH + 2 H+  (cytosol)
   Genes: bly:A2T55_03695 or bly:A2T55_14780 or vbo:CKY39_11215

Genes: bly:A2T55_06160, blut:EW640_07465, msd:MYSTI_03118, tbc:A0O31_01918, cai:Caci_4435, blut:EW640_06515, bri:FDF13_02495, bly:A2T55_03300, dai:Desaci_1065, nfr:ERS450000_04541, blin:BLSMQ_1364, amon:H9L24_03080, cdo:CDOO_09020, bly:A2T55_03305, bmb:BruAb1_1314, ptb:DER53_04220, fnu:FN1424, reh:H16_B0752, fre:Franean1_4497, gps:C427_1949, bri:FDF13_11280, blut:EW640_09495, kpl:KPaMU14_08960, rpc:RPC_2974, lpj:JDM1_0090, nic:DSQ20_09115, bul:BW21_1944, blut:EW640_04680, blut:EW640_01640, bri:FDF13_11270, blut:EW640_00930, bly:A2T55_03695, bly:A2T55_14780, vbo:CKY39_11215, cbw:RR42_s3042